One subsystem of Path2Models BMID000000142277, a genome-scale metabolic model of Lactococcus lactis subsp. cremoris UC509.9: 2 reactions and 2 genes.
The model assigns no subsystems; reactions are grouped by the KEGG pathway of their KEGG reaction, so a group may be only a fragment of its pathway. Arrows are two-way because the pipeline did not curate directions.

1. trans-3-Chloro-2-propene-1-ol:NAD+ oxidoreductase, EC 1.1.1.1
   H(+) + NADH(2-) + trans-3-Chloroallyl aldehyde <=> 3-chloroprop-2-en-1-ol + NAD(+)  (intracellular)
   Genes: uc509_1761 or uc509_2132

2. cis-3-chloro-2-propene-1-ol:NAD+ oxidoreductase, EC 1.1.1.1
   H(+) + NADH(2-) + cis-3-Chloroallyl aldehyde <=> cis-3-chloroprop-2-en-1-ol + NAD(+)  (intracellular)
   Genes: uc509_1761 or uc509_2132

Subsystem: Chloroalkane and chloroalkene degradation